A KEGG organism pathway
Organism: Vibrio parahaemolyticus O1:Kuk FDA_R31 (Prokaryotes > Bacteria > other Gammaproteobacteria > Vibrio)
The steps and any description are KEGG's general ones. This genome's genes are matched to them by orthology.

## Reactions
- 3-Chloro-2-methyldienelactone => 3-Chloro-2-methylmaleylacetate. 3-Chloro-2-methyldienelactone + H2O <=> 3-Chloro-2-methylmaleylacetate (R09220, EC 3.1.1.45). Catalysed by carboxymethylenebutenolidase: M634_23190.
- 2-Chloro-5-methyl-cis-dienelactone => 2-Chloro-5-methylmaleylacetate. 2-Chloro-5-methyl-cis-dienelactone + H2O <=> 2-Chloro-5-methylmaleylacetate (R09222, EC 3.1.1.45). Catalysed by carboxymethylenebutenolidase: M634_23190.

Name of this pathway: Toluene degradation - Vibrio parahaemolyticus O1:Kuk FDA_R31
KEGG pathway vpf00623
Class: Metabolism > Xenobiotics biodegradation and metabolism
